One subsystem of AGORA2 Ruminococcaceae nov ERR1022483, a genome-scale metabolic model of Ruminococcaceae nov ERR1022483, version 2.01: 25 reactions and 23 genes.

1. Acetyl Coenzyme A Synthetase, EC 6.2.1.1
   Acetate + ATP + CoA => Acetyl-CoA + AMP + Diphosphate  (cytosol)

2. alcohol dehydrogenase (ethanol), EC 1.1.1.1, 1.1.1.71
   Ethanol + NAD+ <=> Acetaldehyde + H+ + NADH  (cytosol)
   Genes: ERR1022483.contigs.RAST.CDS.412

3. Enolase, EC 4.2.1.11
   D-Glycerate 2-phosphate <=> H2O + Phosphoenolpyruvate  (cytosol)
   Genes: ERR1022483.contigs.RAST.CDS.1548 or ERR1022483.contigs.RAST.CDS.2582

4. Pyruvate Kinase, EC 2.7.1.40
   ADP + H+ + Phosphoenolpyruvate => ATP + Pyruvate  (cytosol)
   Genes: ERR1022483.contigs.RAST.CDS.1948

5. L-Lactate Dehydrogenase, EC 1.1.1.27
   L-lactate + NAD+ <=> H+ + NADH + Pyruvate  (cytosol)
   Genes: ERR1022483.contigs.RAST.CDS.689

6. Pyruvate,phosphate dikinase., EC 2.7.9.1
   ATP + phosphate + Pyruvate => AMP + H+ + Phosphoenolpyruvate + Diphosphate  (cytosol)
   Genes: ERR1022483.contigs.RAST.CDS.1185

7. fructose-1-phosphate kinase, EC 2.7.1.56
   ATP + D-Fructose 1-phosphate => ADP + D-Fructose 1,6-bisphosphate + H+  (cytosol)
   Genes: unknown gene and ERR1022483.contigs.RAST.CDS.2646

8. Fructose-Bisphosphate Aldolase, EC 4.1.2.13
   D-Fructose 1,6-bisphosphate <=> Dihydroxyacetone phosphate + Glyceraldehyde 3-phosphate  (cytosol)
   Genes: ERR1022483.contigs.RAST.CDS.1195

9. Triose-Phosphate Isomerase, EC 5.3.1.1
   Dihydroxyacetone phosphate <=> Glyceraldehyde 3-phosphate  (cytosol)
   Genes: ERR1022483.contigs.RAST.CDS.262

10. glyceraldehyde-3-phosphate dehydrogenase (NADP+) irreversible
   Glyceraldehyde 3-phosphate + H2O + NADP+ => 3-Phospho-D-glycerate + 2 H+ + NADPH  (cytosol)
   Genes: ERR1022483.contigs.RAST.CDS.2261

11. Phosphoglycerate Kinase, EC 2.7.2.3
   3-Phospho-D-glycerate + ATP <=> 3-Phospho-D-glyceroyl phosphate + ADP  (cytosol)
   Genes: ERR1022483.contigs.RAST.CDS.261

12. Glyceraldehyde-3-Phosphate Dehydrogenase, EC 1.2.1.12, 1.2.1.59
   Glyceraldehyde 3-phosphate + NAD+ + phosphate <=> 3-Phospho-D-glyceroyl phosphate + H+ + NADH  (cytosol)
   Genes: ERR1022483.contigs.RAST.CDS.489

13. Phosphoglycerate Mutase, EC 5.4.2.1, 5.4.2.11, 5.4.2.12
   D-Glycerate 2-phosphate <=> 3-Phospho-D-glycerate  (cytosol)
   Genes: ERR1022483.contigs.RAST.CDS.264

14. Fructose-Bisphosphatase, EC 3.1.3.11
   D-Fructose 1,6-bisphosphate + H2O => D-Fructose 6-phosphate + phosphate  (cytosol)
   Genes: ERR1022483.contigs.RAST.CDS.2587

15. beta-D-Glucose 6-phosphate ketol-isomerase, EC 5.3.1.9
   beta-D-glucose 6-phosphate <=> D-Fructose 6-phosphate  (cytosol)
   Genes: ERR1022483.contigs.RAST.CDS.417

16. Phosphofructokinase, EC 2.7.1.11
   ATP + D-Fructose 6-phosphate => ADP + D-Fructose 1,6-bisphosphate + H+  (cytosol)
   Genes: ERR1022483.contigs.RAST.CDS.2538 or ERR1022483.contigs.RAST.CDS.2249

17. Glucose-6-Phosphate Isomerase, EC 5.3.1.9
   D-Glucose 6-phosphate <=> D-Fructose 6-phosphate  (cytosol)
   Genes: ERR1022483.contigs.RAST.CDS.417

18. aldose 1-epimerase (glucose), reversible, EC 5.1.3.3
   beta D-glucose <=> D-glucose  (cytosol)
   Genes: ERR1022483.contigs.RAST.CDS.1582

19. Hexokinase (D-Glucose:ATP), EC 2.7.1.1, 2.7.1.2
   ATP + D-glucose => ADP + D-Glucose 6-phosphate + H+  (cytosol)
   Genes: ERR1022483.contigs.RAST.CDS.613

20. alpha-D-Glucose 6-phosphate ketol-isomerase, EC 5.3.1.9
   D-Glucose 6-phosphate <=> beta-D-glucose 6-phosphate  (cytosol)
   Genes: ERR1022483.contigs.RAST.CDS.417

21. phosphoglucomutase, EC 5.4.2.2
   beta D-Glucose 1-phosphate <=> beta-D-glucose 6-phosphate  (cytosol)
   Genes: ERR1022483.contigs.RAST.CDS.2000

22. glucose-1-phosphate adenylyltransferase, EC 2.7.7.27
   ATP + D-Glucose 1-phosphate + H+ => ADP alpha-D-glucoside(2-) + Diphosphate  (cytosol)
   Genes: ERR1022483.contigs.RAST.CDS.78 and ERR1022483.contigs.RAST.CDS.79

23. ATPD-glucose 6-phosphotransferase, EC 2.7.1.1
   ATP + beta D-glucose => ADP + beta-D-glucose 6-phosphate + H+  (cytosol)
   Genes: ERR1022483.contigs.RAST.CDS.613

24. Phosphoenolpyruvate Carboxykinase (GTP), EC 4.1.1.32
   GTP + Oxaloacetate => CO2 + GDP + Phosphoenolpyruvate  (cytosol)
   Genes: ERR1022483.contigs.RAST.CDS.763

25. Phosphofructokinase, EC 2.7.1.11
   ATP + D-Tagatose 6-phosphate => ADP + H+ + D-Tagatose 1,6-biphosphate  (cytosol)
   Genes: (ERR1022483.contigs.RAST.CDS.2646 and unknown gene) or (ERR1022483.contigs.RAST.CDS.2538 or ERR1022483.contigs.RAST.CDS.2249)

Subsystem: Glycolysis/gluconeogenesis